Streptomycin biosynthesis in Erythrobacter litoralis (strain HTCC2594)
Subsystem of Path2Models BMID000000141176, a genome-scale metabolic model of Erythrobacter litoralis (strain HTCC2594). It holds 5 reactions and 7 genes.
The model assigns no subsystems; reactions are grouped by the KEGG pathway of their KEGG reaction, so a group may be only a fragment of its pathway. Arrows are two-way because the pipeline did not curate directions.

reaction | equation | compartment | EC | gene rule | PMID
MNXR2720_i: ATP:D-glucose 6-phosphotransferase | H(+) + beta-D-glucose 6-phosphate(2-) + ADP <-> ATP + D-glucopyranose | intracellular | 2.7.1.1, 2.7.1.2 | ELI_00535 | -
MNXR5009_i: dTDPglucose 4,6-hydro-lyase | H2O + dTDP-4-dehydro-6-deoxy-alpha-D-glucose <-> dTDP-alpha-D-glucose | intracellular | 4.2.1.46 | MetaCyc_GHLE_2699_MONOMER | -
MNXR31449_i: dTTP:alpha-D-glucose-1-phosphate thymidylyltransferase | H(+) + diphosphate(3-) + dTDP-alpha-D-glucose <-> H(+) + dTTP(3-) + alpha-D-glucose 1-phosphate(2-) | intracellular | 2.7.7.24, 2.7.7.33 | MetaCyc_GHLE_2504_MONOMER | -
MNXR60386_i: 1D-myo-inositol-3-phosphate lyase (isomerizing) | beta-D-glucose 6-phosphate(2-) <-> 1D-myo-inositol 3-phosphate(2-) | intracellular | 5.5.1.4 | - | -
MNXR3546_i: 1D-myo-Inositol 3-phosphate phosphohydrolase | H2O + 1D-myo-inositol 3-phosphate(2-) <-> myo-inositol + phosphate | intracellular | 3.1.3.25 | ELI_05270 or ELI_13525 or MetaCyc_GHLE_2750_MONOMER or MetaCyc_GHLE_2779_MONOMER | -